One subsystem of LrGG_Model (egreen18/LrGG_GEM), a genome-scale metabolic model of an organism or community that the file does not name: 12 reactions and 7 genes.
The model file names no subsystems; reactions are grouped by the subsystem or pathway that their identifiers have in BiGG, VMH, KEGG or MetaCyc, so a group may be only a fragment of its pathway.

reaction | equation | compartment | EC | gene rule | PMID
3  nucleotidase  3  AMP | H2O + 3'-AMP => Phosphate + Adenosine | cytosol | 3.1.3.6 | lcl_NC_013198_1_prot_WP_014569624_1_1330 | -
3  nucleotidase  3  UMP | H2O + 3'-UMP => Phosphate + Uridine | cytosol | 3.1.3.6 | lcl_NC_013198_1_prot_WP_014569624_1_1330 | -
3  nucleotidase  3  cMP | H2O + 3'-cmp => Phosphate + Cytidine | cytosol | 3.1.3.6 | lcl_NC_013198_1_prot_WP_014569624_1_1330 | -
3  nucleotidase  guanosine 3  phosphate | H2O + 3'-GMP => Phosphate + Guanosine | cytosol | 3.1.3.6 | lcl_NC_013198_1_prot_WP_014569624_1_1330 | -
Deoxycytidine kinase | ATP + Deoxycytidine => ADP + H+ + DCMP | cytosol | 2.7.1.145, 2.7.1.213, 2.7.1.74 | lcl_NC_013198_1_prot_WP_005684857_1_1186 | -
NAD kinase  GTP | NAD+ + GTP => H+ + NADP+ + GDP | cytosol | 2.7.1.23 | lcl_NC_013198_1_prot_WP_014569339_1_827 | -
NAD kinase  dATP | NAD+ + DATP => H+ + NADP+ + DADP | cytosol | 2.7.1.23 | lcl_NC_013198_1_prot_WP_014569339_1_827 | -
NAD kinase  dGTP | NAD+ + DGTP => H+ + NADP+ + DGDP | cytosol | 2.7.1.23 | lcl_NC_013198_1_prot_WP_014569339_1_827 | -
NAD kinase  dCTP | NAD+ + DCTP => H+ + NADP+ + DCDP | cytosol | 2.7.1.23 | lcl_NC_013198_1_prot_WP_014569339_1_827 | -
NAD kinase  dTTP | NAD+ + DTTP => H+ + NADP+ + DTDP | cytosol | 2.7.1.23 | lcl_NC_013198_1_prot_WP_014569339_1_827 | -
Phosphoribosylformylglycinamidine synthase | ATP + H2O + L-Glutamine + N2-Formyl-N1-(5-phospho-D-ribosyl)glycinamide => ADP + L-Glutamate + Phosphate + H+ + 2-(Formamido)-N1-(5-phospho-D-ribosyl)acetamidine | cytosol | 6.3.5.3 | lcl_NC_013198_1_prot_WP_005689854_1_1772 and lcl_NC_013198_1_prot_WP_014569761_1_1771 and lcl_NC_013198_1_prot_WP_014569762_1_1773 | -
Phosphoribosylaminoimidazole synthetase | ATP + 2-(Formamido)-N1-(5-phospho-D-ribosyl)acetamidine => ADP + Phosphate + 2 H+ + 5-amino-1-(5-phospho-D-ribosyl)imidazole | cytosol | 6.3.3.1 | lcl_NC_013198_1_prot_WP_014569759_1_1769 | -

Genes: lcl_NC_013198_1_prot_WP_014569624_1_1330, lcl_NC_013198_1_prot_WP_005684857_1_1186, lcl_NC_013198_1_prot_WP_014569339_1_827, lcl_NC_013198_1_prot_WP_014569759_1_1769, lcl_NC_013198_1_prot_WP_005689854_1_1772, lcl_NC_013198_1_prot_WP_014569761_1_1771, lcl_NC_013198_1_prot_WP_014569762_1_1773

Subsystem: Nucleotides and nucleic acids